One subsystem of akk_GCF_018847015.1 (Zhangjyfree/fast-mic-manuscript), a genome-scale metabolic model of an organism or community that the file does not name: 3 reactions and 1 gene.

reaction | equation | compartment | EC | gene rule | PMID
NADPH:oxidized-thioredoxin oxidoreductase | H+ + NADPH + trdox → NADP + trdrd | cytosol | 1.8.1.9 | NZ_CP072018_1_485 | -
L-cysteine,glutathione:NADP+ oxidoreductase (disulfide-forming) | NADPH + S-Glutathionyl-L-cysteine → NADP + L-Cysteine + GSH | cytosol | 1.8.1.9 | NZ_CP072018_1_485 | -
methaneselenol:NADP+ oxidoreductase | 2 H+ + 2 NADPH + Methylselenic acid → 2 H2O + 2 NADP + Methaneselenol | cytosol | 1.8.1.9 | NZ_CP072018_1_485 | -

Subsystem: thioredoxin pathway